C3R15 (sirno/niche_expansion_data): Other Amino Acid Metabolism
Organism: an organism or community that the file does not name
4 reactions and 2 genes.
The model file names no subsystems; reactions are grouped by the subsystem or pathway that their identifiers have in BiGG, VMH, KEGG or MetaCyc, so a group may be only a fragment of its pathway.

reaction | equation | compartment | EC | gene rule | PMID
CHOLD: Choline dehydrogenase | Choline + NAD+ → Betaine aldehyde + H+ + NADH | cytosol | 1.1.1.1 | - | -
DALAOX: D amino acid oxidase | D-Alanine + H2O + O2 → Hydrogen peroxide + Ammonium + Pyruvate | cytosol | 1.4.3.3 | SEED_fig_6666666_289271_peg_858 | -
GTMLT: G glutamyltransferase | L-Alanine + Reduced glutathione → Cys-Gly + 5 L Glutamyl L alanine | cytosol | 2.3.2.2 | SEED_fig_6666666_289271_peg_1693 | -
NH4OHDs: NH4OH dissociation | H+ + Ammonium hydroxide ⇌ H2O + Ammonium | cytosol | - | - | -

Genes: SEED_fig_6666666_289271_peg_858, SEED_fig_6666666_289271_peg_1693